One subsystem of mcadre_results (LewisLabUCSD/iCHO3K), a genome-scale metabolic model of Homo sapiens: 9 reactions and 1 gene.

1. 3'-nucleotidase (AMP), lysosome, EC 3.1.3.6
   3'-AMP + H2O => Adenosine + Phosphate  (lysosome)
   Genes: ACP2

2. 5'-nucleotidase (UMP), lysosome, EC 3.1.3.5
   H2O + UMP => Phosphate + Uridine  (lysosome)
   Genes: ACP2

3. 5'-nucleotidase (dCMP), lysosomal, EC 3.1.3.5, 3.1.3.89
   dCMP + H2O => Deoxycytidine + Phosphate  (lysosome)
   Genes: ACP2

4. 5'-nucleotidase (CMP), lysosome, EC 3.1.3.5, 3.1.3.91
   CMP + H2O => Cytidine + Phosphate  (lysosome)
   Genes: ACP2

5. 5'-nucleotidase (dTMP), lysosomal, EC 3.1.3.35, 3.1.3.5, 3.1.3.89
   dTMP + H2O => Phosphate + Thymidine  (lysosome)
   Genes: ACP2

6. 5'-nucleotidase (dAMP), lysosome, EC 3.1.3.5, 3.1.3.89
   dAMP + H2O => Deoxyadenosine + Phosphate  (lysosome)
   Genes: ACP2

7. 5'-nucleotidase (AMP), lysosome, EC 3.1.3.5
   AMP + H2O => Adenosine + Phosphate  (lysosome)
   Genes: ACP2

8. 5'-nucleotidase (dGMP), lysosomal, EC 3.1.3.5, 3.1.3.89
   dGMP + H2O => Deoxyguanosine + Phosphate  (lysosome)
   Genes: ACP2

9. 5'-nucleotidase (GMP), lysosome, EC 3.1.3.5
   GMP + H2O => Guanosine + Phosphate  (lysosome)
   Genes: ACP2

Subsystem: Nucleic acid degradation